MIT1002-GEM (C-CoMP-STC/GEM-mit1002): Histidine metabolism
Organism: an organism or community that the file does not name
15 reactions and 17 genes.
The model file names no subsystems; reactions are grouped by the subsystem or pathway that their identifiers have in BiGG, VMH, KEGG or MetaCyc, so a group may be only a fragment of its pathway.

1. 5-Amino-2-oxopentanoate:2-oxoglutarate aminotransferase, EC 2.6.1.9
   2-Oxoglutarate + L-histidinol-phosphate <=> L-Glutamate + imidazole acetol-phosphate  (cytosol)
   Genes: hisC [WP_049588647.1]

2. 1-(5-phospho-D-ribosyl)-ATP:diphosphate phospho-alpha-D-ribosyl-transferase, EC 2.4.2.17
   ATP + PRPP => PPi + H+ + Phosphoribosyl-ATP  (cytosol)
   Genes: hisG [WP_014950027.1] or hisG [WP_014950027.1]

3. Phosphoribosyl-ATP pyrophosphohydrolase, EC 3.6.1.31
   H2O + Phosphoribosyl-ATP => PPi + 2 H+ + Phosphoribosyl-AMP  (cytosol)
   Genes: G_WP_049588642.1 [WP_049588642.1]

4. 1-(5-phospho-D-ribosyl)-AMP 1,6-hydrolase, EC 3.5.4.19
   H2O + Phosphoribosyl-AMP <=> phosphoribosylformiminoaicar-phosphate  (cytosol)
   Genes: G_WP_049588642.1 [WP_049588642.1] and G_WP_049587613.1 [WP_049587613.1]

5. N-(5'-Phospho-D-ribosylformimino)-5-amino-1- (5''-phospho-D-ribosyl)-4-imidazolecarboxamide ketol-isomerase, EC 5.3.1.16
   H+ + phosphoribosylformiminoaicar-phosphate <=> phosphoribulosylformimino-AICAR-phosphate  (cytosol)
   Genes: hisA [WP_049588644.1]

6. Imidazole-glycerol-3-phosphate synthase, EC 2.4.2.-, 4.1.3.-, 4.3.2.10
   L-Glutamine + phosphoribulosylformimino-AICAR-phosphate => L-Glutamate + 2 H+ + D-erythro-imidazol-glycerol-phosphate + AICAR  (cytosol)
   Genes: hisF [WP_049588643.1] and hisH [WP_049588071.1] and hisH [WP_049588645.1]

7. D-erythro-1-(Imidazol-4-yl)glycerol 3-phosphate hydro-lyase, EC 4.2.1.19
   D-erythro-imidazol-glycerol-phosphate => H2O + imidazole acetol-phosphate  (cytosol)
   Genes: hisB [WP_049588646.1]

8. L-Histidinol-phosphate phosphohydrolase, EC 3.1.3.15
   H2O + L-histidinol-phosphate => Phosphate + L-Histidinol  (cytosol)
   Genes: G_WP_049586453.1 [WP_049586453.1] and hisB [WP_049588646.1]

9. L-Histidinol:NAD+ oxidoreductase, EC 1.1.1.23
   NAD + L-Histidinol <=> NADH + H+ + L-Histidinal  (cytosol)
   Genes: hisD [WP_049588648.1]

10. L-Histidinal:NAD+ oxidoreductase, EC 1.1.1.23
   H2O + NAD + L-Histidinal => NADH + 2 H+ + L-Histidine  (cytosol)
   Genes: hisD [WP_049588648.1]

11. L-histidine ammonia-lyase (urocanate-forming), EC 4.3.1.3
   L-Histidine => NH3 + Urocanate  (cytosol)
   Genes: hutH [WP_049589036.1]

12. 4,5-Dihydro-4-oxo-5-imidazolepropanoate hydro-lyase, EC 4.2.1.49
   H+ + 4-Imidazolone-5-propanoate <=> H2O + Urocanate  (cytosol)
   Genes: hutU [WP_049589035.1]

13. 4-imidazolone-5-propanoate amidohydrolase, EC 3.5.2.7
   H2O + H+ + 4-Imidazolone-5-propanoate => N-Formimino-L-glutamate  (cytosol)
   Genes: G_WP_080986475.1 [WP_080986475.1] or amdhd1 [HBN98087.1]

14. N-Formimino-L-glutamate formiminohydrolase, EC 3.5.3.8
   H2O + N-Formimino-L-glutamate => L-Glutamate + Formamide  (cytosol)
   Genes: hutG [WP_049589033.1]

15. Imidazole acetaldehyde:NAD+ oxidoreductase, EC 1.2.1.3
   H2O + NAD + Imidazole acetaldehyde => NADH + 2 H+ + 4-Imidazoleacetate  (cytosol)
   Genes: betB [WP_014950281.1] or G_WP_049588355.1 [WP_049588355.1]

Genes: hisC, hutH, hisG, G_WP_049586453.1, hisB, hisD, G_WP_049588642.1, G_WP_049587613.1, hisA, G_WP_080986475.1, amdhd1, hisF, hisH, betB, G_WP_049588355.1, hutG, hutU